Inositol phosphate metabolism in Enterobacter kobei
Subsystem of 208224.0 (lanl/friendlyNets), a genome-scale metabolic model of Enterobacter kobei. It holds 5 reactions and 4 genes.
The model file names no subsystems; reactions are grouped by the subsystem or pathway that their identifiers have in BiGG, VMH, KEGG or MetaCyc, so a group may be only a fragment of its pathway.

- Inositol 1-phosphate + H2O -> L-Inositol + Phosphate in the cytosol. 1D-myo-Inositol 1-phosphate phosphohydrolase (EC 3.1.3.25), encoded by suhB.
- 5-Dehydro-2-deoxy-D-gluconate + ATP -> DKHP + ADP + H+ in the cytosol. ATP:5-dehydro-2-deoxy-D-gluconate 6-phosphotransferase (EC 2.7.1.92), encoded by WP_023337601.1.
- 5-Deoxy glucuronic acid <-> DKH in the cytosol. 5-Deoxy-glucuranate isomerase (EC 5.3.1.-), encoded by WP_023337599.1.
- Inositol 4-phosphate + H2O -> Phosphate + L-Inositol in the cytosol. 1D-myo-Inositol 4-phosphate phosphohydrolase (EC 3.1.3.25), encoded by suhB.
- 2-Inosose -> DKDI + H2O in the cytosol. 2,4,6/3,5-Pentahydroxycyclohexanone hydro-lyase (EC 4.2.1.44), encoded by WP_023337600.1.

Genes: suhB, WP_023337601.1, WP_023337599.1, WP_023337600.1